One subsystem of output_orthofinder_from_IAI1 (PaulineGHG/aucomana), a genome-scale metabolic model of an organism or community that the file does not name: 7 reactions and 8 genes.

1. homocysteine-N5-methyltetrahydrofolate transmethylase, B12-dependent
   L-homocysteine + a 5-methyltetrahydrofolate => L-methionine + a tetrahydrofolate  (cytosol)
   Genes: LF82_1323

2. aminomethyltransferase, tetrahydrofolate-dependent
   glycine + a tetrahydrofolate + NAD+ <=> a 5,10-methylenetetrahydrofolate + ammonium + CO2 + NADH  (cytosol)
   Genes: (LF82_0820) or (LF82_0822)

3. serine hydroxymethyltransferase
   L-serine + a tetrahydrofolate <=> a 5,10-methylenetetrahydrofolate + glycine + H2O  (cytosol)
   Genes: LF82_0891

4. bifunctional 5,10-methylene-tetrahydrofolate dehydrogenase and 5,10-methylene-tetrahydrofolate cyclohydrolase
   a 5,10-methylenetetrahydrofolate + NADP+ <=> a 5,10-methenyltetrahydrofolate + NADPH  (cytosol)
   Genes: LF82_0724

5. bifunctional 5,10-methylene-tetrahydrofolate dehydrogenase and 5,10-methylene-tetrahydrofolate cyclohydrolase
   a 5,10-methenyltetrahydrofolate + H2O <=> an N10-formyltetrahydrofolate + H+  (cytosol)
   Genes: LF82_0724

6. thymidylate synthetase
   a 5,10-methylenetetrahydrofolate + dUMP => dTMP + a 7,8-dihydrofolate  (cytosol)
   Genes: LF82_2267

7. dihydrofolate reductase
   a 7,8-dihydrofolate + NADPH + H+ => a tetrahydrofolate + NADP+  (cytosol)
   Genes: (LF82_0721) or (LF82_0727)

Subsystem: folate transformations II